Cardiolipin Biosynthesis CL(i-16:0/17:0/18:0/23:0) (SMP0237827, PW239573)

Organism: Homo sapiens
Category: Metabolite Pathway / Metabolic

Description:
Cardiolipin (CL) is an important component of the inner mitochondrial membrane where it constitutes about 20% of the total lipid composition. It is essential for the optimal function of numerous enzymes that are involved in mitochondrial energy metabolism (Wikipedia). Cardiolipin biosynthesis occurs mainly in the mitochondria, but there also exists an alternative synthesis route for CDP-diacylglycerol that takes place in the endoplasmic reticulum. This second route may supplement this pathway. All membrane-localized enzymes are coloured dark green in the image. First, dihydroxyacetone phosphate (or glycerone phosphate) from glycolysis is used by the cytosolic enzyme glycerol-3-phosphate dehydrogenase [NAD(+)] to synthesize sn-glycerol 3-phosphate. Second, the mitochondrial outer membrane enzyme glycerol-3-phosphate acyltransferase esterifies an acyl-group to the sn-1 position of sn-glycerol 3-phosphate to form 1-acyl-sn-glycerol 3-phosphate (lysophosphatidic acid or LPA). Third, the enzyme 1-acyl-sn-glycerol-3-phosphate acyltransferase converts LPA into phosphatidic acid (PA or 1,2-diacyl-sn-glycerol 3-phosphate) by esterifying an acyl-group to the sn-2 position of the glycerol backbone. PA is then transferred to the inner mitochondrial membrane to continue cardiolipin synthesis. Fourth, magnesium-dependent phosphatidate cytidylyltransferase catalyzes the conversion of PA into CDP-diacylglycerol. Fifth, CDP-diacylglycerol--glycerol-3-phosphate 3-phosphatidyltransferase synthesizes phosphatidylglycerophosphate (PGP). Sixth, phosphatidylglycerophosphatase and protein-tyrosine phosphatase dephosphorylates PGP to form phosphatidylglycerol (PG). Last, cardiolipin synthase catalyzes the synthesis of cardiolipin by transferring a phosphatidyl group from a second CDP-diacylglycerol to PG. It requires a divalent metal cation cofactor.

Reactions among these elements:
1. Dihydroxyacetone phosphate + NADH => Glycerol 3-phosphate + NAD; catalyst: Glycerol-3-phosphate dehydrogenase [NAD(+)], cytoplasmic (GPD1)

Proteins:
Glycerol-3-phosphate dehydrogenase [NAD(+)], cytoplasmic (GPD1, P21695); 1-Acyl-sn-glycerol-3-phosphate acyltransferase epsilon (AGPAT5, Q9NUQ2); Phosphatidate cytidylyltransferase 2 (CDS2, O95674); CDP-diacylglycerol--glycerol-3-phosphate 3-phosphatidyltransferase, mitochondrial (PGS1, Q32NB8); Phosphatidylglycerophosphatase and protein-tyrosine phosphatase 1 (PTPMT1, Q8WUK0); Cardiolipin synthase (CRLS1, Q9UJA2); Glycerol-3-phosphate acyltransferase

Genes in the diagram:
GPAM

Metabolites:
Coenzyme A; Cytidine monophosphate; Cytidine triphosphate; Dihydroxyacetone phosphate; Glycerol 3-phosphate; Heptadecanoyl-CoA; Hydrogen Ion; Isohexadecanoyl-CoA; NAD; NADH; PG(16:0/16:0); Phosphate; Pyrophosphate; Water

References:
PMID 16678169, PMID 21173190, PMID 22409430, PMID 16460752, PMID 24549054, PMID 7772607, PMID 14702039, PMID 17974005